Path2Models BMID000000142286: Reactions with no subsystem (part 1 of 3)
Organism: Chlamydia trachomatis serovar E (strain E/150)
364 reactions and 151 genes.

1. 3-methyl-2-oxobutanoate:[dihydrolipoyllysine-residue (2-methylpropanoyl)transferase] lipoyllysine 2-oxidoreductase (decarboxylating, acceptor-2-methylpropanoylating), EC 1.2.4.4
   H(+) + 3-methyl-2-oxobutanoate + Enzyme N6-(lipoyl)lysine <=> CO(2) + [Dihydrolipoyllysine-residue (2-methylpropanoyl)transferase] S-(2-methylpropanoyl)dihydrolipoyllysine  (intracellular)
   Genes: E150_01785

2. (S)-3-Methyl-2-oxopentanoate:[dihydrolipoyllysine-residue (2-methylpropanoyl)transferase] lipoyllysine 2-oxidoreductase (decarboxylating, acceptor-2-methylpropanoylating), EC 1.2.4.4
   H(+) + (S)-3-methyl-2-oxovalerate + Enzyme N6-(lipoyl)lysine <=> CO(2) + [Dihydrolipoyllysine-residue (2-methylpropanoyl)transferase] S-(2-methylbutanoyl)dihydrolipoyllysine  (intracellular)
   Genes: E150_01785

3. 4-methyl-2-oxopentanoate:[dihydrolipoyllysine-residue (2-methylpropanoyl)transferase] lipoyllysine 2-oxidoreductase (decarboxylating, acceptor-2-methylpropanoylating), EC 1.2.4.4
   H(+) + 4-methyl-2-oxopentanoate + Enzyme N6-(lipoyl)lysine <=> CO(2) + [Dihydrolipoyllysine-residue (2-methylpropanoyl)transferase] S-(3-methylbutanoyl)dihydrolipoyllysine  (intracellular)
   Genes: E150_01785

4. pyruvate:NAD+ 2-oxidoreductase (CoA-acetylating), EC 1.2.1.-, 1.2.1.51, 1.2.4.1, 1.8.1.4, 2.3.1.12
   CoA + pyruvate + NAD(+) <=> NADH(2-) + CO(2) + acetyl-CoA(4-)  (intracellular)
   Genes: E150_01275 or E150_01280 or E150_01285 or E150_02940 or MetaCyc_GJU4_259_MONOMER or MetaCyc_GJU4_260_MONOMER or MetaCyc_GJU4_261_MONOMER

5. Acetyl-CoA:carbon-dioxide ligase (ADP-forming), EC 6.4.1.2
   acetyl-CoA(4-) + Carboxybiotin-carboxyl-carrier protein <=> malonyl-CoA(5-) + Holo-[carboxylase]  (intracellular)
   Genes: E150_00650 or E150_00655 or E150_01380 or E150_01525

6. biotin-carboxyl-carrier-protein:carbon-dioxide ligase (ADP-forming), EC 6.3.4.14
   ATP + bicarbonate + Holo-[carboxylase] <=> Carboxybiotin-carboxyl-carrier protein + ADP + phosphate  (intracellular)
   Genes: E150_00655 or E150_00650 or E150_01380 or E150_01525

7. MNXR61852_i, EC 6.4.1.2
   H(+) + ADP + phosphate + malonyl-CoA <=> acetyl-CoA(4-) + ATP + bicarbonate  (intracellular)
   Genes: MetaCyc_GJU4_127_MONOMER or MetaCyc_GJU4_279_MONOMER or MetaCyc_GJU4_307_MONOMER

8. MNXR6776_i, EC 4.1.1.31
   oxaloacetate + phosphate <=> bicarbonate + phosphoenolpyruvate  (intracellular)

9. MNXR20175_i, EC 6.3.4.14
   H(+) + a carboxylated-biotinylated [BCCP dimer] + ADP + phosphate <=> ATP + bicarbonate + a biotinylated [BCCP dimer]  (intracellular)
   Genes: MetaCyc_GJU4_128_MONOMER

10. MNXR22800_i
   2 a biotinylated [BCCP monomer] <=> a biotinylated [BCCP dimer]  (intracellular)

11. MNXR63875_i, EC 6.4.1.2
   a biotinylated [BCCP dimer] + malonyl-CoA <=> a carboxylated-biotinylated [BCCP dimer] + acetyl-CoA(4-)  (intracellular)
   Genes: MetaCyc_GJU4_279_MONOMER or MetaCyc_GJU4_307_MONOMER

12. MNXR61943_i, EC 2.3.1.85
   H(+) + acetyl-CoA(4-) + NADPH + malonyl-CoA <=> CoA + CO(2) + oleate + NADP(+)  (intracellular)
   Genes: MetaCyc_GJU4_863_MONOMER

13. 2-Oxoglutarate dehydrogenase complex, EC 1.2.1.52, 1.2.4.2, 1.8.1.4, 2.3.1.61
   CoA + 2-oxoglutarate + NAD(+) <=> NADH(2-) + CO(2) + succinyl-CoA(5-)  (intracellular)
   Genes: E150_00290 or E150_00295 or E150_02095 or E150_02940

14. 2-oxoglutarate:[dihydrolipoyllysine-residue succinyltransferase]-lipoyllysine 2-oxidoreductase (decarboxylating, acceptor-succinylating), EC 1.2.4.2
   2 H(+) + 2-oxoglutarate + Enzyme N6-(lipoyl)lysine <=> CO(2) + [Dihydrolipoyllysine-residue succinyltransferase] S-succinyldihydrolipoyllysine  (intracellular)
   Genes: E150_00290 or E150_00295 or E150_02095 or E150_02940

15. MNXR63219_i
   H(+) + a 2(R)-hydroperoxy fatty acid <=> CO(2) + H2O + fatty aldehyde  (intracellular)

16. pyruvate carboxy-lyase (acetaldehyde-forming), EC 4.1.1.1, 4.1.1.7, 4.1.1.72, 4.1.1.74, 4.1.1.82
   H(+) + pyruvate <=> CO(2) + acetaldehyde  (intracellular)
   Genes: MetaCyc_GJU4_89_MONOMER

17. MNXR63891_i, EC 4.1.2.5
   2-amino-3-hydroxybutanoic acid <=> glycine + acetaldehyde  (intracellular)
   Genes: MetaCyc_GJU4_458_MONOMER

18. MNXR22261_i, EC 1.4.3.19
   H(+) + 2-iminoacetate + hydrogen peroxide <=> glycine + dioxygen  (intracellular)

19. MNXR20389_i, EC 1.4.4.2
   glycine + a [glycine-cleavage complex H protein] N6-lipoyl-L-lysine <=> a [glycine-cleavage complex H protein] N6-aminomethyldihydrolipoyl-L-lysine + CO(2)  (intracellular)

20. MNXR20390_i, EC 2.1.2.10
   a [glycine-cleavage complex H protein] N6-aminomethyldihydrolipoyl-L-lysine + (6S)-5,6,7,8-tetrahydrofolate <=> a [glycine-cleavage complex H protein] N6-dihydrolipoyl-L-lysine + NH4(+) + (6R)-5,10-methylenetetrahydrofolate  (intracellular)

21. MNXR23378_i, EC 1.8.1.4
   H(+) + NADH(2-) + a [glycine-cleavage complex H protein] N6-lipoyl-L-lysine <=> a [glycine-cleavage complex H protein] N6-dihydrolipoyl-L-lysine + NAD(+)  (intracellular)
   Genes: MetaCyc_GJU4_588_MONOMER

22. MNXR22552_i, EC 1.1.1.-
   NADH(2-) + CO(2) + D-ribulose 5-phosphate(2-) <=> 6-phosphonatooxy-D-gluconate + NAD(+)  (intracellular)

23. MNXR61625_i
   CoA + 2-oxoglutarate + NAD(+) <=> NADH(2-) + CO(2) + succinyl-CoA  (intracellular)
   Genes: MetaCyc_GJU4_57_MONOMER

24. MNXR64187_i, EC 6.2.1.5
   ADP + phosphate + succinyl-CoA <=> CoA + succinate(2-) + ATP  (intracellular)
   Genes: MetaCyc_GJU4_874_MONOMER or MetaCyc_GJU4_875_MONOMER

25. succinate:acceptor oxidoreductase, EC 1.3.99.1
   AH2 + fumarate(2-) <=> succinate(2-) + an oxidized electron acceptor  (intracellular)
   Genes: E150_03120 or E150_03135

26. MNXR57578_i, EC 4.1.99.19
   2 H(+) + 2-iminoacetate + 5'-deoxyadenosine + L-methionine zwitterion + 4-methylphenol + an oxidized electron acceptor <=> S-adenosyl-L-methionine + AH2 + L-tyrosine zwitterion  (intracellular)

27. MNXR62055_i, EC 1.14.-.-
   H2O + 3-demethylubiquinol-8 + an oxidized electron acceptor <=> 5-methoxy-2-methyl-3-octaprenylhydroquinone + AH2 + dioxygen  (intracellular)

28. MNXR36762_i, EC 2.1.1.201
   H(+) + 5-methoxy-2-methyl-3-octaprenylhydroquinone + S-adenosyl-L-homocysteine <=> S-adenosyl-L-methionine + 6-methoxy-2-octaprenylhydroquinone  (intracellular)
   Genes: MetaCyc_GJU4_454_MONOMER

29. MNXR36761_i, EC 1.14.13.-
   H2O + NADP(+) + 6-methoxy-2-octaprenylhydroquinone <=> H(+) + 2-methoxy-6-(all-trans-octaprenyl)phenol + dioxygen + NADPH  (intracellular)

30. MNXR22215_i
   2 Fe(2+) + 2 dioxygen <=> 2 Fe(3+) + 2 superoxide  (intracellular)

31. MNXR62621_i
   H(+) + Fe(2+) + hydrogen peroxide <=> Fe(3+) + H2O + hydroxyl  (intracellular)

32. MNXR62372_i
   H(+) + 8-oxo-dGTP <=> dGTP(3-) + hydroxyl  (intracellular)

33. MNXR62371_i
   H(+) + 8-oxo-GTP <=> GTP + hydroxyl  (intracellular)

34. MNXR24366_i
   H2O + dGTP(3-) + an oxidized flavodoxin <=> a reduced flavodoxin + GTP  (intracellular)

35. RXN-13837
   7-oxoheptanoyl-[acyl-carrier-protein]: + an oxidized flavodoxin + H2O <=> a pimelyl-[acp] + a reduced flavodoxin + H(+)  (intracellular)

36. MNXR37414_i, EC 2.3.1.47
   H(+) + a pimelyl-[acp] + L-alanine zwitterion <=> 8-amino-7-oxononanoic acid zwitterion + CO(2) + holo-[acyl-carrier protein]  (intracellular)
   Genes: MetaCyc_GJU4_826_MONOMER

37. MNXR38093_i, EC 2.3.1.191
   H(+) + UDP-2,3-bis(3-hydroxytetradecanoyl)-D-glucosamine(2-) + holo-[acyl-carrier protein] <=> UDP-3-O-[(3R)-3-hydroxytetradecanoyl]-D-glucosamine(1-) + an (3R)-3-hydroxymyristoyl-[acp]  (intracellular)
   Genes: MetaCyc_GJU4_257_MONOMER

38. MNXR23879_i, EC 4.2.1.59
   H2O + a trans tetradec-2-enoyl-[acp] <=> an (3R)-3-hydroxymyristoyl-[acp]  (intracellular)
   Genes: MetaCyc_GJU4_563_MONOMER or MetaCyc_GJU4_863_MONOMER

39. MNXR23878_i, EC 1.1.1.100
   H(+) + NADPH + a 3-oxo-myristoyl-[acp] <=> NADP(+) + an (3R)-3-hydroxymyristoyl-[acp]  (intracellular)
   Genes: MetaCyc_GJU4_251_MONOMER or MetaCyc_GJU4_863_MONOMER

40. MNXR38095_i, EC 2.3.1.129
   UDP-N-acetyl-alpha-D-glucosamine(2-) + an (3R)-3-hydroxymyristoyl-[acp] <=> UDP-3-O-[(3R)-3-hydroxytetradecanoyl]-N-acetyl-alpha-D-glucosamine + holo-[acyl-carrier protein]  (intracellular)
   Genes: MetaCyc_GJU4_562_MONOMER

41. MNXR37413_i, EC 2.3.1.41
   a 3-oxo-pimelyl-[acp] methyl ester + CO(2) + holo-[acyl-carrier protein] <=> a glutaryl-[acp] methyl ester + a malonyl-[acp]  (intracellular)

42. MNXR21508_i, EC 1.3.1.10
   H(+) + an enoylglutaryl-[acp] methyl ester + NADPH <=> a glutaryl-[acp] methyl ester + NADP(+)  (intracellular)

43. RXN-14014
   (4S)-4-hydroxy-2,3,4,5-tetrahydro-(2S)-dipicolinate + NADPH + H(+) <=> (S)-2,3,4,5-tetrahydrodipicolinate(2-) + NADP(+) + H2O  (intracellular)
   Genes: MetaCyc_GJU4_385_MONOMER

44. MNXR62989_i, EC 1.1.1.100
   H(+) + NADPH + 3-oxo-docosapentaenoyl-CoA <=> NADP(+) + 3-hydroxy-docosapentaenoyl-CoA  (intracellular)
   Genes: MetaCyc_GJU4_251_MONOMER

45. MNXR61944_i, EC 2.3.1.86
   H(+) + NADH(2-) + acetyl-CoA(4-) + NADPH + malonyl-CoA <=> CoA + CO(2) + acyl-CoA + NADP(+) + NAD(+)  (intracellular)
   Genes: MetaCyc_GJU4_863_MONOMER

46. Acyl-CoA hydrolase, EC 3.1.2.18, 3.1.2.19, 3.1.2.20
   H2O + acyl-CoA <=> H(+) + CoA + fatty acid anion  (intracellular)
   Genes: MetaCyc_GJU4_566_MONOMER

47. 2-oxo-acid carboxy-lyase (aldehyde-forming), EC 4.1.1.1
   H(+) + a 2-oxocarboxylate <=> CO(2) + aldehyde  (intracellular)
   Genes: MetaCyc_GJU4_89_MONOMER

48. MNXR62608_i, EC 4.1.1.32
   CO(2) + phosphoenolpyruvate + IDP <=> ITP(3-) + oxaloacetate  (intracellular)
   Genes: MetaCyc_GJU4_751_MONOMER

49. MNXR37177_i, EC 1.1.5.4
   a quinone + (S)-malate <=> a quinol + oxaloacetate  (intracellular)
   Genes: MetaCyc_GJU4_397_MONOMER

50. R09094
   H(+) + formate <=> CO(2) + H2  (intracellular)

51. MNXR61463_i, EC 1.2.4.4
   H(+) + 3-methyl-2-oxobutanoate + an [apo BCAA dehydrogenase E2 protein] N6-lipoyl-L-lysine <=> an [apo BCAA dehydrogenase E2 protein] N6-S-[2-methylpropanoyl]dihydrolipoyl-L-lysine + CO(2)  (intracellular)
   Genes: MetaCyc_GJU4_360_MONOMER

52. MNXR19382_i, EC 2.3.1.168
   isobutyryl-CoA + an [apo BCAA dehydrogenase E2 protein] N6-dihydrolipoyl-L-lysine <=> an [apo BCAA dehydrogenase E2 protein] N6-S-[2-methylpropanoyl]dihydrolipoyl-L-lysine + CoA  (intracellular)
   Genes: MetaCyc_GJU4_360_MONOMER

53. MNXR24112_i, EC 1.2.4.1
   H(+) + pyruvate + a [pyruvate dehydrogenase E2 protein] N6-lipoyl-L-lysine <=> CO(2) + a [pyruvate dehydrogenase E2 protein] N6-S-acetyldihydrolipoyl-L-lysine  (intracellular)
   Genes: MetaCyc_GJU4_259_MONOMER or MetaCyc_GJU4_260_MONOMER or MetaCyc_GJU4_261_MONOMER

54. MNXR62612_i
   Thiamine diphosphate + a [pyruvate dehydrogenase E2 protein] N6-S-acetyldihydrolipoyl-L-lysine <=> a [pyruvate dehydrogenase E2 protein] N6-lipoyl-L-lysine + 2-Hydroxyethyl-ThPP  (intracellular)
   Genes: MetaCyc_GJU4_259_MONOMER or MetaCyc_GJU4_260_MONOMER or MetaCyc_GJU4_261_MONOMER

55. MNXR24110_i, EC 1.8.1.4
   H(+) + NADH(2-) + a [pyruvate dehydrogenase E2 protein] N6-lipoyl-L-lysine <=> a [pyruvate dehydrogenase E2 protein] N6-dihydrolipoyl-L-lysine + NAD(+)  (intracellular)
   Genes: MetaCyc_GJU4_259_MONOMER or MetaCyc_GJU4_260_MONOMER or MetaCyc_GJU4_261_MONOMER or MetaCyc_GJU4_588_MONOMER

56. MNXR24111_i, EC 2.3.1.12
   CoA + a [pyruvate dehydrogenase E2 protein] N6-S-acetyldihydrolipoyl-L-lysine <=> a [pyruvate dehydrogenase E2 protein] N6-dihydrolipoyl-L-lysine + acetyl-CoA(4-)  (intracellular)
   Genes: MetaCyc_GJU4_259_MONOMER or MetaCyc_GJU4_260_MONOMER or MetaCyc_GJU4_261_MONOMER

57. MNXR61851_i, EC 2.3.1.9
   CoA + acetoacetyl-CoA <=> 2 acetyl-CoA(4-)  (intracellular)

58. MNXR19386_i, EC 2.3.1.180
   CoA + CO(2) + an acetoacetyl-[acp] <=> acetyl-CoA(4-) + a malonyl-[acp]  (intracellular)
   Genes: MetaCyc_GJU4_253_MONOMER or MetaCyc_GJU4_819_MONOMER

59. MNXR62388_i, EC 2.3.1.180
   a 3-oxo-glutaryl-[acp] methyl ester + CoA + CO(2) <=> a malonyl-[acp] + malonyl-CoA methyl ester  (intracellular)

60. MNXR62017_i, EC 2.3.1.39
   H(+) + holo-[acyl-carrier protein] + malonyl-CoA <=> CoA + a malonyl-[acp]  (intracellular)
   Genes: MetaCyc_GJU4_252_MONOMER or MetaCyc_GJU4_863_MONOMER

61. MNXR47463_i, EC 2.3.1.41
   CO(2) + an acetoacetyl-[acp] + holo-[acyl-carrier protein] <=> acetyl-[acyl-carrier protein] + a malonyl-[acp]  (intracellular)
   Genes: MetaCyc_GJU4_253_MONOMER or MetaCyc_GJU4_819_MONOMER or MetaCyc_GJU4_863_MONOMER

62. MNXR37884_i, EC 2.3.1.41
   CO(2) + a 3-oxo-myristoyl-[acp] + holo-[acyl-carrier protein] <=> a dodecanoyl-[acp] + a malonyl-[acp]  (intracellular)
   Genes: MetaCyc_GJU4_863_MONOMER

63. MNXR36837_i, EC 2.3.1.41
   CO(2) + a 3-oxoacyl-[acp] + holo-[acyl-carrier protein] <=> a 2,3,4-saturated fatty acyl-[acp] + a malonyl-[acp]  (intracellular)
   Genes: MetaCyc_GJU4_253_MONOMER or MetaCyc_GJU4_819_MONOMER or MetaCyc_GJU4_863_MONOMER

64. MNXR20331_i, EC 1.3.1.10
   H(+) + a trans-2-enoyl-[acyl-carrier protein] + NADPH <=> NADP(+) + a 2,3,4-saturated fatty acyl-[acp]  (intracellular)
   Genes: MetaCyc_GJU4_863_MONOMER

65. MNXR63931_i, EC 2.3.1.51
   a 1,2-diacylglycerol-3-phosphate + holo-[acyl-carrier protein] <=> 1-acyl-sn-glycerol 3-phosphate + a 2,3,4-saturated fatty acyl-[acp]  (intracellular)

66. acyl-ACP:sn-glycerol-3-phosphate 1-O-acyltransferase, EC 2.3.1.15
   sn-glycerol 3-phosphate(2-) + acyl-[acyl-carrier protein] <=> 1-acyl-sn-glycerol 3-phosphate + holo-[acyl-carrier protein]  (intracellular)
   Genes: MetaCyc_GJU4_858_MONOMER

67. acyl-ACP:1-acyl-sn-glycerol-3-phosphate 2-O-acyltransferase, EC 2.3.1.51
   a 1,2-diacylglycerol-3-phosphate + holo-[acyl-carrier protein] <=> 1-acyl-sn-glycerol 3-phosphate + acyl-[acyl-carrier protein]  (intracellular)
   Genes: MetaCyc_GJU4_480_MONOMER or MetaCyc_GJU4_824_MONOMER

68. RXN-13835
   acyl-[acyl-carrier protein] + a reduced flavodoxin + dioxygen <=> a 7-hydroxy-long-chain acyl-[acp]: + an oxidized flavodoxin + H2O  (intracellular)

69. RXN-13991
   a 7,8-dihydroxy-long-chain acyl-[acp]: + dioxygen + a reduced flavodoxin <=> 7-oxoheptanoyl-[acyl-carrier-protein]: + an n-alkanal + 2 H2O + an oxidized flavodoxin  (intracellular)

70. RXN-13834
   acyl-[acyl-carrier protein] + 2 a reduced flavodoxin + 3 dioxygen <=> a pimelyl-[acp] + an n-alkanal + 2 an oxidized flavodoxin + 3 H2O + H(+)  (intracellular)

71. MNXR21513_i, EC 3.1.1.85
   H(+) + a pimelyl-[acp] + methanol <=> a pimelyl-[acp] methyl ester + H2O  (intracellular)

72. MNXR21512_i, EC 1.3.1.10
   H(+) + an enoylpimelyl-[acp] methyl ester + NADPH <=> a pimelyl-[acp] methyl ester + NADP(+)  (intracellular)

73. MNXR5632_i, EC 1.1.1.-, 1.1.1.42
   H(+) + oxalatosuccinate(3-) + NADPH <=> D-threo-isocitrate(3-) + NADP(+)  (intracellular)

74. MNXR444_i, EC 4.2.1.3
   H2O + cis-aconitate(3-) <=> D-threo-isocitrate(3-)  (intracellular)

75. MNXR3069_i, EC 1.1.1.42
   D-threo-isocitrate(3-) + NADP(+) <=> CO(2) + 2-oxoglutarate + NADPH  (intracellular)

76. MNXR19607_i, EC 1.2.4.2
   2 H(+) + a [2-oxoglutarate dehydrogenase E2 protein] N6-lipoyl-L-lysine + 2-oxoglutarate <=> a [2-oxoglutarate dehydrogenase E2 protein] N6-S-succinyldihydrolipoyl-L-lysine + CO(2)  (intracellular)
   Genes: MetaCyc_GJU4_57_MONOMER or MetaCyc_GJU4_89_MONOMER

77. MNXR63852_i, EC 2.3.1.61
   H(+) + a [2-oxoglutarate dehydrogenase E2 protein] N6-dihydrolipoyl-L-lysine + succinyl-CoA <=> CoA + a [2-oxoglutarate dehydrogenase E2 protein] N6-S-succinyldihydrolipoyl-L-lysine  (intracellular)
   Genes: MetaCyc_GJU4_57_MONOMER

78. MNXR63795_i, EC 2.3.1.41
   H(+) + a decanoyl-[acp] + malonyl-CoA <=> CoA + CO(2) + a 3-oxo-dodecanoyl-[acp]  (intracellular)
   Genes: MetaCyc_GJU4_863_MONOMER

79. MNXR23874_i, EC 1.1.1.100
   H(+) + NADPH + a 3-oxo-dodecanoyl-[acp] <=> a (R)-3-hydroxydodecanoyl-[acp] + NADP(+)  (intracellular)
   Genes: MetaCyc_GJU4_251_MONOMER or MetaCyc_GJU4_863_MONOMER

80. MNXR23875_i, EC 4.2.1.59
   H2O + a trans dodec-2-enoyl-[acp] <=> a (R)-3-hydroxydodecanoyl-[acp]  (intracellular)

81. MNXR64079_i, EC 1.1.1.100
   H(+) + a cis,cis-delta17,29-3-oxo-C48:2-[acp] + NADPH <=> a cis,cis-delta17,29-3-hydroxyC48:2-[acp] + NADP(+)  (intracellular)
   Genes: MetaCyc_GJU4_251_MONOMER

82. MNXR64035_i, EC 1.1.1.100
   H(+) + a cis-delta9-3-oxo-C28:1-[acp] + NADPH <=> a cis-delta9-3-hydroxyC28:1-[acp] + NADP(+)  (intracellular)
   Genes: MetaCyc_GJU4_251_MONOMER

83. MNXR64021_i, EC 1.1.1.100
   H(+) + a cis-delta11-3-oxo-C30:1-[acp] + NADPH <=> a cis-delta11-3-hydroxyC30:1-[acp] + NADP(+)  (intracellular)
   Genes: MetaCyc_GJU4_251_MONOMER

84. MNXR64043_i, EC 1.1.1.100
   H(+) + a cis-delta21-3-oxo-C40:1-[acp] + NADPH <=> a cis-delta21-3-hydroxyC40:1-[acp] + NADP(+)  (intracellular)
   Genes: MetaCyc_GJU4_251_MONOMER

85. MNXR64012_i, EC 1.1.1.100
   H(+) + a cis-delta19-3-oxo-C38:1-[acp] + NADPH <=> a cis-delta19-3-hydroxyC38:1-[acp] + NADP(+)  (intracellular)
   Genes: MetaCyc_GJU4_251_MONOMER

86. MNXR64031_i, EC 1.1.1.100
   H(+) + a cis,cis-delta13,25-3-oxo-C44:2-[acp] + NADPH <=> a cis,cis-delta13,25-3-hydroxyC44:2-[acp] + NADP(+)  (intracellular)
   Genes: MetaCyc_GJU4_251_MONOMER

87. MNXR23892_i, EC 1.1.1.100
   H(+) + a 3-oxo-cis-vaccenoyl-[acp] + NADPH <=> a (R)-3-hydroxy-cis-vaccenoyl-[acp] + NADP(+)  (intracellular)
   Genes: MetaCyc_GJU4_251_MONOMER

88. MNXR23893_i, EC 4.2.1.59
   a (R)-3-hydroxy-cis-vaccenoyl-[acp] <=> a cis-vaccen-2-enoyl-[acp] + H2O  (intracellular)

89. MNXR23894_i
   H(+) + a cis-vaccen-2-enoyl-[acp] + NADPH <=> a cis-vaccenoyl-[acp] + NADP(+)  (intracellular)

90. MNXR37890_i, EC 3.1.2.14
   H(+) + cis-vaccenate + holo-[acyl-carrier protein] <=> a cis-vaccenoyl-[acp] + H2O  (intracellular)

91. MNXR20965_i, EC 1.1.1.100
   H(+) + a 3-oxo-cis-Δ7-tetradecenoyl-[acp] + NADPH <=> a 3R-hydroxy cis Δ7-tetradecenoyl-[acp] + NADP(+)  (intracellular)
   Genes: MetaCyc_GJU4_251_MONOMER

92. MNXR20966_i, EC 4.2.1.59
   a 3R-hydroxy cis Δ7-tetradecenoyl-[acp] <=> a trans-Δ3-cis-Δ7-tetradecenoyl-[acp] + H2O  (intracellular)

93. MNXR20967_i, EC 1.3.1.10
   H(+) + a trans-Δ3-cis-Δ7-tetradecenoyl-[acp] + NADPH <=> a cis-Δ7-tetradecenoyl-[acp] + NADP(+)  (intracellular)

94. MNXR37316_i, EC 2.3.1.41
   a 3-oxo-cis-Δ9-hexadecenoyl-[acp] + CO(2) + holo-[acyl-carrier protein] <=> a cis-Δ7-tetradecenoyl-[acp] + a malonyl-[acp]  (intracellular)

95. MNXR37831_i
   3 H2O + isobutyryl-CoA + 2 a malonyl-[acp] <=> CoA + 4 dioxygen + 8-methylnonenoate + 2 holo-[acyl-carrier protein]  (intracellular)
   Genes: MetaCyc_GJU4_863_MONOMER

96. MNXR38007_i, EC 2.3.1.51
   1-palmitoyl-sn-glycerol 3-phosphate + a palmitoyl-[acp] <=> dipalmitoyl phosphatidate + holo-[acyl-carrier protein]  (intracellular)

97. MNXR37931_i
   a cis-Δ3-decenoyl-[acp] + a malonyl-[acp] <=> a 3-oxo-cis-Δ5-dodecenoyl-[acp] + CO(2) + holo-[acyl-carrier protein]  (intracellular)
   Genes: MetaCyc_GJU4_253_MONOMER or MetaCyc_GJU4_819_MONOMER

98. MNXR24130_i, EC 1.1.1.100
   H(+) + a 3-oxo-cis-Δ5-dodecenoyl-[acp] + NADPH <=> a 3R-hydroxy cis Δ5-dodecenoyl-[acp] + NADP(+)  (intracellular)
   Genes: MetaCyc_GJU4_251_MONOMER

99. MNXR24131_i, EC 4.2.1.59
   a trans-Δ3-cis-Δ5-dodecenoyl-[acp] + H2O <=> a 3R-hydroxy cis Δ5-dodecenoyl-[acp]  (intracellular)

100. MNXR64085_i, EC 1.1.1.100
   H(+) + a cis,cis-delta11,29-3-oxo-C48:2-[acp] + NADPH <=> a cis,cis-delta11,29-3-hydroxy C48:2-[acp] + NADP(+)  (intracellular)
   Genes: MetaCyc_GJU4_251_MONOMER

101. MNXR64074_i, EC 1.1.1.100
   H(+) + a cis,cis-delta21,39-3-oxo-C58:2-[acp] + NADPH <=> a cis,cis-delta21,39-3-hydroxyC58:2-[acp] + NADP(+)  (intracellular)
   Genes: MetaCyc_GJU4_251_MONOMER

102. MNXR64040_i, EC 1.1.1.100
   H(+) + a cis,cis-delta7,19-3-oxo-C38:2-[acp] + NADPH <=> a cis,cis-delta7,19-3-hydroxyC38:2-[acp] + NADP(+)  (intracellular)
   Genes: MetaCyc_GJU4_251_MONOMER

103. MNXR21510_i, EC 1.1.1.100
   H(+) + a 3-oxo-pimelyl-[acp] methyl ester + NADPH <=> a 3R-hydroxypimelyl-[acp] methyl ester + NADP(+)  (intracellular)
   Genes: MetaCyc_GJU4_251_MONOMER

104. MNXR21511_i, EC 4.2.1.59
   a 3R-hydroxypimelyl-[acp] methyl ester <=> an enoylpimelyl-[acp] methyl ester + H2O  (intracellular)

105. MNXR64091_i, EC 1.1.1.100
   H(+) + a cis,cis-delta19,31-3-oxo-C50:2-[acp] + NADPH <=> a cis,cis-delta19,31-3-hydroxyC50:2-[acp] + NADP(+)  (intracellular)
   Genes: MetaCyc_GJU4_251_MONOMER

106. MNXR24442_i, EC 1.1.1.100
   NADPH + a 3-oxo-behenoyl-[acp] <=> NADP(+) + a (R)-3-hydroxybehenoyl-[acp]  (intracellular)
   Genes: MetaCyc_GJU4_251_MONOMER

107. MNXR24505_i, EC 4.2.1.-
   H2O + a trans-docos-2-enoyl-[acp] <=> a (R)-3-hydroxybehenoyl-[acp]  (intracellular)

108. MNXR64024_i, EC 1.1.1.100
   H(+) + a cis,cis-delta5,23-3-oxo-C42:2-[acp] + NADPH <=> a cis,cis-delta5,23-3-hydroxyC42:2-[acp] + NADP(+)  (intracellular)
   Genes: MetaCyc_GJU4_251_MONOMER

109. MNXR64017_i, EC 1.1.1.100
   H(+) + a cis,cis-delta15,33-3-oxo-C52:2-[acp] + NADPH <=> a cis,cis-delta15,33-3-hydroxy C52:2-[acp] + NADP(+)  (intracellular)
   Genes: MetaCyc_GJU4_251_MONOMER

110. MNXR23932_i, EC 1.1.1.100
   H(+) + a 3-oxo-stearoyl-[acp] + NADPH <=> a (R)-3-hydroxystearoyl-[acp] + NADP(+)  (intracellular)
   Genes: MetaCyc_GJU4_251_MONOMER

111. MNXR23933_i, EC 4.2.1.59
   a trans-octadec-2-enoyl-[acp] + H2O <=> a (R)-3-hydroxystearoyl-[acp]  (intracellular)

112. MNXR64080_i, EC 1.1.1.100
   H(+) + a cis-delta5-3-oxo-C24:1-[acp] + NADPH <=> a cis-delta5-3-hydroxyC24:1-[acp] + NADP(+)  (intracellular)
   Genes: MetaCyc_GJU4_251_MONOMER

113. MNXR64056_i, EC 1.1.1.100
   H(+) + a cis,cis-delta7,25-3-oxo-C44:2-[acp] + NADPH <=> a cis,cis-delta7,25-3-hydroxyC44:2-[acp] + NADP(+)  (intracellular)
   Genes: MetaCyc_GJU4_251_MONOMER

114. MNXR20969_i, EC 1.1.1.100
   H(+) + a 3-oxo-cis-Δ9-hexadecenoyl-[acp] + NADPH <=> a 3R-hydroxy cis Δ9-hexadecenoyl-[acp] + NADP(+)  (intracellular)
   Genes: MetaCyc_GJU4_251_MONOMER

115. MNXR20970_i, EC 4.2.1.59
   a 3R-hydroxy cis Δ9-hexadecenoyl-[acp] <=> a trans-Δ3-cis-Δ9-hexadecenoyl-[acp] + H2O  (intracellular)

116. MNXR20971_i, EC 1.3.1.10
   H(+) + a trans-Δ3-cis-Δ9-hexadecenoyl-[acp] + NADPH <=> NADP(+) + a palmitoleoyl-[acp]  (intracellular)

117. MNXR37888_i, EC 3.1.2.14
   H2O + a palmitoleoyl-[acp] <=> H(+) + holo-[acyl-carrier protein] + palmitoleate  (intracellular)

118. MNXR37315_i, EC 2.3.1.41
   a 3-oxo-cis-Δ7-tetradecenoyl-[acp] + CO(2) + holo-[acyl-carrier protein] <=> a cis-Δ5-dodecenoyl-[acp] + a malonyl-[acp]  (intracellular)

119. MNXR24132_i, EC 1.3.1.10
   H(+) + a trans-Δ3-cis-Δ5-dodecenoyl-[acp] + NADPH <=> a cis-Δ5-dodecenoyl-[acp] + NADP(+)  (intracellular)

120. MNXR64086_i, EC 1.1.1.100
   H(+) + a cis-delta17-3-oxo-C36:1-[acp] + NADPH <=> a cis-delta17-3-hydroxyC36:1-[acp] + NADP(+)  (intracellular)
   Genes: MetaCyc_GJU4_251_MONOMER

121. MNXR62733_i, EC 1.1.1.100
   H(+) + NADPH + 3-oxo-eicosatrienoyl-CoA <=> NADP(+) + 3-hydroxy-eicosatrienoyl-CoA  (intracellular)
   Genes: MetaCyc_GJU4_251_MONOMER

122. MNXR64075_i, EC 1.1.1.100
   H(+) + a cis,cis-delta11,23-3-oxo-C42:2-[acp] + NADPH <=> a cis,cis-delta11,23-3-hydroxyC42:2-[acp] + NADP(+)  (intracellular)
   Genes: MetaCyc_GJU4_251_MONOMER

123. MNXR64058_i, EC 1.1.1.100
   H(+) + a cis,cis-delta5,17-3-oxo-C36:2-[acp] + NADPH <=> a cis,cis-delta5,17-3-hydroxyC36:2[acp] + NADP(+)  (intracellular)
   Genes: MetaCyc_GJU4_251_MONOMER